A KEGG organism pathway
Organism: Halanaeroarchaeum sulfurireducens M27-SA2 (Prokaryotes > Archaea > Methanobacteriota > Halanaeroarchaeum)
Derived from the reference map by orthology, which does not show that the pathway is active here.

Reactions
  Acetyl-CoA <=> Acetoacetyl-CoA. 2 Acetyl-CoA <=> CoA + Acetoacetyl-CoA (R00238, EC 2.3.1.9). Catalysed by acetyl-CoA C-acetyltransferase: acaB (HLASA_1325).
  Succinate <=> Fumarate. Quinone + Succinate <=> Hydroquinone + Fumarate (R02164, EC 1.3.5.1). Catalysed by succinate dehydrogenase flavoprotein subunit: sdhA (HLASA_1566); succinate dehydrogenase iron-sulfur subunit: sdhB (HLASA_1565); succinate dehydrogenase cytochrome b subunit: sdhC (HLASA_1563).
  Crotonoyl-CoA <=> (S)-3-Hydroxybutanoyl-CoA. (S)-3-Hydroxybutanoyl-CoA <=> Crotonoyl-CoA + H2O (R03026, EC 4.2.1.150). Catalysed by short-chain-enoyl-CoA hydratase: hbd2 (HLASA_0726).
  2-Hydroxyglutarate <=> 2-Hydroxyglutaryl-CoA. Acetyl-CoA + 2-Hydroxyglutarate <=> Acetate + 2-Hydroxyglutaryl-CoA (R04000, EC 2.8.3.12). Catalysed by glutaconate CoA-transferase, subunit A: HLASA_0838; glutaconate CoA-transferase, subunit B: HLASA_0839.

The pathway described above: Butanoate metabolism - Halanaeroarchaeum sulfurireducens M27-SA2
KEGG pathway hsf00650
Class: Metabolism > Carbohydrate metabolism
